ATP-driven transport in an organism or community that the file does not name
Subsystem of 384a_03182016 (cdanielmachado/kefir_paper), a genome-scale metabolic model of an organism or community that the file does not name. It holds 11 reactions and 19 genes.
The model file names no subsystems; reactions are grouped by the subsystem or pathway that their identifiers have in BiGG, VMH, KEGG or MetaCyc, so a group may be only a fragment of its pathway.

1. L-arginine transport via ABC system (ARGabc), EC 3.6.3.21
   L-Arginine [extracellular space] + ATP [cytosol] + H2O [cytosol] -> ADP [cytosol] + L-Arginine [cytosol] + H+ [cytosol] + Phosphate [cytosol]
   Genes: PROKKA_00276 or PROKKA_00954 or PROKKA_01704 or PROKKA_01705 or (PROKKA_00297 and PROKKA_00298 and PROKKA_01519)

2. L-asparagine transport via ABC system (ASNabc)
   L-Asparagine [extracellular space] + ATP [cytosol] + H2O [cytosol] -> ADP [cytosol] + L-Asparagine [cytosol] + H+ [cytosol] + Phosphate [cytosol]
   Genes: PROKKA_00276 or PROKKA_00954 or PROKKA_01704 or PROKKA_01705

3. Glycine transport via ABC system (GLYabc)
   ATP [cytosol] + Glycine [extracellular space] + H2O [cytosol] -> ADP [cytosol] + Glycine [cytosol] + H+ [cytosol] + Phosphate [cytosol]
   Genes: PROKKA_00276 or PROKKA_00954 or PROKKA_01704 or PROKKA_01705

4. L-lysine transport via ABC system (LYSabc), EC 3.6.3.21
   ATP [cytosol] + H2O [cytosol] + L-Lysine [extracellular space] -> ADP [cytosol] + H+ [cytosol] + L-Lysine [cytosol] + Phosphate [cytosol]
   Genes: PROKKA_00276 or PROKKA_00349 or PROKKA_00954 or PROKKA_01704 or PROKKA_01705

5. NAabc
   ATP [cytosol] + H2O [cytosol] + Sodium [extracellular space] -> ADP [cytosol] + H+ [cytosol] + Sodium [cytosol] + Phosphate [cytosol]
   Genes: PROKKA_00369 or PROKKA_01462 or PROKKA_01773

6. NO3abc
   ATP [cytosol] + H2O [cytosol] + Nitrate [extracellular space] -> ADP [cytosol] + H+ [cytosol] + Nitrate [cytosol] + Phosphate [cytosol]
   Genes: PROKKA_00638 and PROKKA_00639 and PROKKA_00640

7. PHEabc
   ATP [cytosol] + H2O [cytosol] + L-Phenylalanine [extracellular space] -> ADP [cytosol] + H+ [cytosol] + L-Phenylalanine [cytosol] + Phosphate [cytosol]
   Genes: PROKKA_00276 or PROKKA_00954 or PROKKA_01704 or PROKKA_01705

8. L-serine transport via ABC system (SERabc)
   ATP [cytosol] + H2O [cytosol] + L-Serine [extracellular space] -> ADP [cytosol] + H+ [cytosol] + Phosphate [cytosol] + L-Serine [cytosol]
   Genes: PROKKA_00276 or PROKKA_00954 or PROKKA_01704 or PROKKA_01705

9. L-threonine transport via ABC system (THRabc)
   ATP [cytosol] + H2O [cytosol] + L-Threonine [extracellular space] -> ADP [cytosol] + H+ [cytosol] + Phosphate [cytosol] + L-Threonine [cytosol]
   Genes: PROKKA_00276 or PROKKA_00954 or PROKKA_01704 or PROKKA_01705 or (PROKKA_00313 and PROKKA_00314 and PROKKA_00315 and PROKKA_00316 and PROKKA_00317)

10. TRPabc
   ATP [cytosol] + H2O [cytosol] + L-Tryptophan [extracellular space] -> ADP [cytosol] + H+ [cytosol] + Phosphate [cytosol] + L-Tryptophan [cytosol]
   Genes: PROKKA_00276 or PROKKA_00954 or PROKKA_01704 or PROKKA_01705

11. TYRabc
   ATP [cytosol] + H2O [cytosol] + L-Tyrosine [extracellular space] -> ADP [cytosol] + H+ [cytosol] + Phosphate [cytosol] + L-Tyrosine [cytosol]
   Genes: PROKKA_00276 or PROKKA_00954 or PROKKA_01704 or PROKKA_01705

Genes: PROKKA_00276, PROKKA_00954, PROKKA_01704, PROKKA_01705, PROKKA_00297, PROKKA_00298, PROKKA_01519, PROKKA_00349, PROKKA_00369, PROKKA_01462, PROKKA_01773, PROKKA_00638, PROKKA_00639, PROKKA_00640, PROKKA_00313, PROKKA_00314, PROKKA_00315, PROKKA_00316, PROKKA_00317